EMBL GEMs Lactobacillus fermentum IFO 3956: Transport, Inner Membrane
Organism: Lactobacillus fermentum IFO 3956
62 reactions and 30 genes.
The model file names no subsystems; reactions are grouped by the subsystem or pathway that their identifiers have in BiGG, VMH, KEGG or MetaCyc, so a group may be only a fragment of its pathway.

1. (R)-Propane-1,2-diol facilitated transport (periplasm)
   (R)-Propane-1,2-diol [periplasm] <-> (R)-Propane-1,2-diol [cytosol]

2. 2-Acyl-sn-glycero-3-phosphoethanolamine (n-C12:0) transporter via facilitated diffusion (periplasm)
   2-Acyl-sn-glycero-3-phosphoethanolamine (n-C12:0) [periplasm] -> 2-Acyl-sn-glycero-3-phosphoethanolamine (n-C12:0) [cytosol]

3. 2-Acyl-sn-glycero-3-phosphoethanolamine (n-C14:0) transporter via facilitated diffusion (periplasm)
   2-Acyl-sn-glycero-3-phosphoethanolamine (n-C14:0) [periplasm] -> 2-Acyl-sn-glycero-3-phosphoethanolamine (n-C14:0) [cytosol]

4. 2-Acyl-sn-glycero-3-phosphoethanolamine (n-C14:1) transporter via facilitated diffusion (periplasm)
   2-Acyl-sn-glycero-3-phosphoethanolamine (n-C14:1) [periplasm] -> 2-Acyl-sn-glycero-3-phosphoethanolamine (n-C14:1) [cytosol]

5. 2-Acyl-sn-glycero-3-phosphoethanolamine (n-C16:0) transporter via facilitated diffusion (periplasm)
   2-Acyl-sn-glycero-3-phosphoethanolamine (n-C16:0) [periplasm] -> 2-Acyl-sn-glycero-3-phosphoethanolamine (n-C16:0) [cytosol]

6. 2-Acyl-sn-glycero-3-phosphoethanolamine (n-C16:1) transporter via facilitated diffusion (periplasm)
   2-Acyl-sn-glycero-3-phosphoethanolamine (n-C16:1) [periplasm] -> 2-Acyl-sn-glycero-3-phosphoethanolamine (n-C16:1) [cytosol]

7. 2-Acyl-sn-glycero-3-phosphoethanolamine (n-C18:0) transporter via facilitated diffusion (periplasm)
   2-Acyl-sn-glycero-3-phosphoethanolamine (n-C18:0) [periplasm] -> 2-Acyl-sn-glycero-3-phosphoethanolamine (n-C18:0) [cytosol]

8. 2-Acyl-sn-glycero-3-phosphoethanolamine (n-C18:1) transporter via facilitated diffusion (periplasm)
   2-Acyl-sn-glycero-3-phosphoethanolamine (n-C18:1) [periplasm] -> 2-Acyl-sn-glycero-3-phosphoethanolamine (n-C18:1) [cytosol]

9. 2-Acyl-sn-glycero-3-phosphoglycerol (n-C12:0) transporter via facilitated diffusion (periplasm)
   2-Acyl-sn-glycero-3-phosphoglycerol (n-C12:0) [periplasm] -> 2-Acyl-sn-glycero-3-phosphoglycerol (n-C12:0) [cytosol]

10. 2-Acyl-sn-glycero-3-phosphoglycerol (n-C14:0) transporter via facilitated diffusion (periplasm)
   2-Acyl-sn-glycero-3-phosphoglycerol (n-C14:0) [periplasm] -> 2-Acyl-sn-glycero-3-phosphoglycerol (n-C14:0) [cytosol]

11. 2-Acyl-sn-glycero-3-phosphoglycerol (n-C18:1) transporter via facilitated diffusion (periplasm)
   2-Acyl-sn-glycero-3-phosphoglycerol (n-C18:1) [periplasm] -> 2-Acyl-sn-glycero-3-phosphoglycerol (n-C18:1) [cytosol]

12. 2-oxoglutarate reversible transport via symport (periplasm)
   2-Oxoglutarate [periplasm] + H+ [periplasm] <-> 2-Oxoglutarate [cytosol] + H+ [cytosol]
   Genes: WP_012390772.1

13. L-alanine transport in via proton symport (periplasm)
   L-Alanine [periplasm] + H+ [periplasm] -> L-Alanine [cytosol] + H+ [cytosol]
   Genes: FA028_RS06130 or WP_003685166.1

14. Arginine/agmatine antiport (periplasm)
   Agmatine [cytosol] + L-Arginine [periplasm] <-> L-Arginine [cytosol] + Agmatine [periplasm]
   Genes: WP_008211252.1

15. Arginine/ornithine antiporter (periplasm)
   Ornithine [cytosol] + L-Arginine [periplasm] <-> L-Arginine [cytosol] + Ornithine [periplasm]
   Genes: WP_080503630.1

16. Arsenite transporter via sodium antiport (periplasm)
   Arsenite [cytosol] + Sodium [periplasm] -> Sodium [cytosol] + Arsenite [periplasm]
   Genes: WP_012391387.1

17. L-aspartate transport in via proton symport (periplasm)
   L-Aspartate [periplasm] + H+ [periplasm] -> L-Aspartate [cytosol] + H+ [cytosol]
   Genes: FA028_RS02010

18. Beta-alanine transport in via proton symport (periplasm)
   Beta-Alanine [periplasm] + H+ [periplasm] -> Beta-Alanine [cytosol] + H+ [cytosol]
   Genes: FA028_RS06130 or WP_003685166.1

19. Benzyl alcohol transport in via proton symport (periplasm)
   H+ [periplasm] + Benzyl alcohol [periplasm] -> H+ [cytosol] + Benzyl alcohol [cytosol]

20. Calcium transport via ABC system (periplasm), EC 3.6.3.8
   ATP [cytosol] + H2O [cytosol] + Calcium [periplasm] -> ADP [cytosol] + Calcium [cytosol] + H+ [cytosol] + Phosphate [cytosol]
   Genes: WP_012391317.1

21. Catechol transport via diffusion   periplasm
   Catechol [periplasm] <-> Catechol [cytosol]

22. D-alanine transport in via proton symport (periplasm)
   D-Alanine [periplasm] + H+ [periplasm] -> D-Alanine [cytosol] + H+ [cytosol]
   Genes: FA028_RS06130 or WP_003685166.1

23. Deoxy D ribose transport via proton symport periplasm
   H+ [periplasm] + Deoxyribose [periplasm] <-> H+ [cytosol] + Deoxyribose [cytosol]
   Genes: WP_012391749.1

24. D-serine transport in via proton symport (periplasm)
   H+ [periplasm] + D-Serine [periplasm] -> H+ [cytosol] + D-Serine [cytosol]
   Genes: FA028_RS06130 or WP_003685166.1

25. Iron (III) transport via ABC system (GTP) (periplasm)
   GTP [cytosol] + H2O [cytosol] + Fe3+ [periplasm] -> Fe3+ [cytosol] + GDP [cytosol] + H+ [cytosol] + Phosphate [cytosol]

26. D-galactose transport in via proton symport (periplasm)
   D-Galactose [periplasm] + H+ [periplasm] -> D-Galactose [cytosol] + H+ [cytosol]
   Genes: WP_004562918.1

27. D-gluconate transport via proton symport, reversible (periplasm)
   D-Gluconate [periplasm] + H+ [periplasm] <-> D-Gluconate [cytosol] + H+ [cytosol]
   Genes: FA028_RS08735

28. D-glucarate transport via proton symport, reversible (periplasm)
   D-Glucarate [periplasm] + H+ [periplasm] <-> D-Glucarate [cytosol] + H+ [cytosol]
   Genes: WP_012391257.1

29. D-glucose transport in via proton symport (periplasm)
   D-Glucose [periplasm] + H+ [periplasm] -> D-Glucose [cytosol] + H+ [cytosol]
   Genes: WP_004562918.1

30. L-glutamate transport via proton symport, reversible (periplasm)
   L-Glutamate [periplasm] + H+ [periplasm] <-> L-Glutamate [cytosol] + H+ [cytosol]
   Genes: FA028_RS02010

31. Glycerol-3-phosphate : phosphate antiporter (periplasm)
   Phosphate [cytosol] + Glycerol 3-phosphate [periplasm] -> Glycerol 3-phosphate [cytosol] + Phosphate [periplasm]
   Genes: FA028_RS02255

32. Glycine transport in via proton symport (periplasm)
   Glycine [periplasm] + H+ [periplasm] -> Glycine [cytosol] + H+ [cytosol]
   Genes: FA028_RS06130 or WP_003685166.1

33. H2O transport via diffusion (periplasm)
   H2O [periplasm] <-> H2O [cytosol]
   Genes: none (spontaneous)

34. Lactose transport via proton aniport (periplasm)
   Lactose [cytosol] + H+ [periplasm] -> H+ [cytosol] + Lactose [periplasm]
   Genes: FA028_RS02820 or WP_012391035.1

35. L-lysine transport in via proton symport (periplasm)
   H+ [periplasm] + L-Lysine [periplasm] -> H+ [cytosol] + L-Lysine [cytosol]
   Genes: FA028_RS03220

36. S-methylmethionine permease (periplasm)
   H+ [periplasm] + S-Methyl-L-methionine [periplasm] -> H+ [cytosol] + S-Methyl-L-methionine [cytosol]
   Genes: WP_050724112.1

37. NMN permease (periplasm)
   NMN [periplasm] -> NMN [cytosol]
   Genes: pnuC

38. Phosphatidate transport via ABC system (n-C18:1, periplasm)
   ATP [cytosol] + H2O [cytosol] + 1,2-dioctadec-11-enoyl-sn-glycerol 3-phosphate [cytosol] -> ADP [cytosol] + H+ [cytosol] + Phosphate [cytosol] + 1,2-dioctadec-11-enoyl-sn-glycerol 3-phosphate [periplasm]
   Genes: WP_012390907.1 or WP_012390908.1

39. Phosphatidylethanolamine transport via ABC system (n-C12:0, periplasm)
   ATP [cytosol] + H2O [cytosol] + Phosphatidylethanolamine (didodecanoyl, n-C12:0) [cytosol] -> ADP [cytosol] + H+ [cytosol] + Phosphate [cytosol] + Phosphatidylethanolamine (didodecanoyl, n-C12:0) [periplasm]
   Genes: WP_012390907.1 or WP_012390908.1

40. Phosphatidylethanolamine transport via ABC system (n-C14:0, periplasm)
   ATP [cytosol] + H2O [cytosol] + Phosphatidylethanolamine (ditetradecanoyl, n-C14:0) [cytosol] -> ADP [cytosol] + H+ [cytosol] + Phosphate [cytosol] + Phosphatidylethanolamine (ditetradecanoyl, n-C14:0) [periplasm]
   Genes: WP_012390907.1 or WP_012390908.1

41. Phosphatidylethanolamine transport via ABC system (n-C14:1, periplasm)
   ATP [cytosol] + H2O [cytosol] + Phosphatidylethanolamine (ditetradec-7-enoyl, n-C14:1) [cytosol] -> ADP [cytosol] + H+ [cytosol] + Phosphate [cytosol] + Phosphatidylethanolamine (ditetradec-7-enoyl, n-C14:1) [periplasm]
   Genes: WP_012390907.1 or WP_012390908.1

42. Phosphatidylethanolamine transport via ABC system (n-C16:0, periplasm)
   ATP [cytosol] + H2O [cytosol] + Phosphatidylethanolamine (dihexadecanoyl, n-C16:0) [cytosol] -> ADP [cytosol] + H+ [cytosol] + Phosphate [cytosol] + Phosphatidylethanolamine (dihexadecanoyl, n-C16:0) [periplasm]
   Genes: WP_012390907.1 or WP_012390908.1

43. Phosphatidylethanolamine transport via ABC system (n-C16:1, periplasm)
   ATP [cytosol] + H2O [cytosol] + Phosphatidylethanolamine (dihexadec-9enoyl, n-C16:1) [cytosol] -> ADP [cytosol] + H+ [cytosol] + Phosphate [cytosol] + Phosphatidylethanolamine (dihexadec-9enoyl, n-C16:1) [periplasm]
   Genes: WP_012390907.1 or WP_012390908.1

44. Phosphatidylethanolamine transport via ABC system (n-C18:0, periplasm)
   ATP [cytosol] + H2O [cytosol] + Phosphatidylethanolamine (dioctadecanoyl, n-C18:0) [cytosol] -> ADP [cytosol] + H+ [cytosol] + Phosphate [cytosol] + Phosphatidylethanolamine (dioctadecanoyl, n-C18:0) [periplasm]
   Genes: WP_012390907.1 or WP_012390908.1

45. Phosphatidylethanolamine transport via ABC system (n-C18:1, periplasm)
   ATP [cytosol] + H2O [cytosol] + Phosphatidylethanolamine (dioctadec-11-enoyl, n-C18:1) [cytosol] -> ADP [cytosol] + H+ [cytosol] + Phosphate [cytosol] + Phosphatidylethanolamine (dioctadec-11-enoyl, n-C18:1) [periplasm]
   Genes: WP_012390907.1 or WP_012390908.1

46. Phosphatidylglycerophosphate transport via ABC system (n-C12:0, periplasm)
   ATP [cytosol] + H2O [cytosol] + Phosphatidylglycerophosphate (didodecanoyl, n-C12:0) [cytosol] -> ADP [cytosol] + H+ [cytosol] + Phosphate [cytosol] + Phosphatidylglycerophosphate (didodecanoyl, n-C12:0) [periplasm]
   Genes: WP_012390907.1 or WP_012390908.1

47. Phosphatidylglycerophosphate transport via ABC system (n-C14:0, periplasm)
   ATP [cytosol] + H2O [cytosol] + Phosphatidylglycerophosphate (ditetradecanoyl, n-C14:0) [cytosol] -> ADP [cytosol] + H+ [cytosol] + Phosphate [cytosol] + Phosphatidylglycerophosphate (ditetradecanoyl, n-C14:0) [periplasm]
   Genes: WP_012390907.1 or WP_012390908.1

48. Phosphatidylglycerophosphate transport via ABC system (n-C18:1, periplasm)
   ATP [cytosol] + H2O [cytosol] + Phosphatidylglycerophosphate (dioctadec-11-enoyl, n-C18:1) [cytosol] -> ADP [cytosol] + H+ [cytosol] + Phosphate [cytosol] + Phosphatidylglycerophosphate (dioctadec-11-enoyl, n-C18:1) [periplasm]
   Genes: WP_012390907.1 or WP_012390908.1

49. Putrescine transport via ABC system (periplasm), EC 3.6.3.31
   ATP [cytosol] + H2O [cytosol] + Putrescine [periplasm] -> ADP [cytosol] + H+ [cytosol] + Phosphate [cytosol] + Putrescine [cytosol]
   Genes: WP_012391294.1

50. Shikimate transport in via proton symport (periplasm)
   H+ [periplasm] + Shikimate [periplasm] -> H+ [cytosol] + Shikimate [cytosol]
   Genes: WP_004563355.1

51. L-arabinose transport via proton symport (periplasm)
   L-Arabinose [periplasm] + H+ [periplasm] <-> L-Arabinose [cytosol] + H+ [cytosol]

52. L-arabinose transport via proton antiport (periplasm)
   L-Arabinose [cytosol] + H+ [periplasm] -> H+ [cytosol] + L-Arabinose [periplasm]
   Genes: FA028_RS02820 or WP_012391035.1

53. Arsenate reversible transport via symport (periplasm)
   H+ [periplasm] + Arsenate [periplasm] <-> Arsenate [cytosol] + H+ [cytosol]

54. Arsenate transporter via sodium antiport (periplasm)
   Arsenate [cytosol] + Sodium [periplasm] -> Sodium [cytosol] + Arsenate [periplasm]
   Genes: WP_012391387.1

55. L-cysteine export via ABC system (cytoplasm to periplasm), EC 3.6.3.21
   ATP [cytosol] + L-Cysteine [cytosol] + H2O [cytosol] -> ADP [cytosol] + H+ [cytosol] + Phosphate [cytosol] + L-Cysteine [periplasm]
   Genes: cydC and WP_012390835.1

56. L-cysteine uptake via ABC system (periplasm), EC 3.6.3.21
   ATP [cytosol] + H2O [cytosol] + L-Cysteine [periplasm] -> ADP [cytosol] + L-Cysteine [cytosol] + H+ [cytosol] + Phosphate [cytosol]
   Genes: WP_003685553.1 and WP_012391159.1 and FA028_RS05250

57. D-arabinose transport via proton symport (periplasm)
   H+ [periplasm] + D Arabinose [periplasm] -> H+ [cytosol] + D Arabinose [cytosol]

58. D-arabinose transport via proton antiport (periplasm)
   H+ [periplasm] + D Arabinose [cytosol] -> H+ [cytosol] + D Arabinose [periplasm]
   Genes: FA028_RS02820 or WP_012391035.1 or WP_012391715.1

59. Glutathione export via ABC system (cytoplasm to periplasm)
   ATP [cytosol] + Reduced glutathione [cytosol] + H2O [cytosol] -> ADP [cytosol] + H+ [cytosol] + Phosphate [cytosol] + Reduced glutathione [periplasm]
   Genes: cydC and WP_012390835.1

60. Reduced glutathione via ABC system (periplasm)
   ATP [cytosol] + H2O [cytosol] + Reduced glutathione [periplasm] -> ADP [cytosol] + Reduced glutathione [cytosol] + H+ [cytosol] + Phosphate [cytosol]

61. Melibiose transport in via symport (periplasm)
   H+ [periplasm] + Melibiose [periplasm] -> H+ [cytosol] + Melibiose [cytosol]
   Genes: WP_012390899.1 or WP_012391133.1

62. Melibiose transport in via antiport (periplasm)
   Melibiose [cytosol] + H+ [periplasm] -> H+ [cytosol] + Melibiose [periplasm]
   Genes: FA028_RS02820 or WP_012391035.1

Genes: WP_012390772.1, FA028_RS06130, WP_003685166.1, FA028_RS02820, WP_012391035.1, WP_008211252.1, WP_080503630.1, WP_012391387.1, FA028_RS02010, WP_012391317.1, cydC, WP_012390835.1, WP_003685553.1, WP_012391159.1, FA028_RS05250, WP_012391715.1, WP_012391749.1, WP_004562918.1, FA028_RS08735, WP_012391257.1, FA028_RS02255, FA028_RS03220, WP_012390899.1, WP_012391133.1, WP_050724112.1, pnuC, WP_012390907.1, WP_012390908.1, WP_012391294.1, WP_004563355.1